One subsystem of BC03LN_64 (blhansen/GEM_method_review), a genome-scale metabolic model of an organism or community that the file does not name: 35 reactions and 23 genes.
The model file names no subsystems; reactions are grouped by the subsystem or pathway that their identifiers have in BiGG, VMH, KEGG or MetaCyc, so a group may be only a fragment of its pathway.

reaction | equation | compartment | EC | gene rule | PMID
L-arginine transport via diffusion (extracellular to cytosol) | L-argininium(1+) [extracellular space] -> L-argininium(1+) [cytoplasm] | several | - | HGNC:11057 or HGNC:11060 or HGNC:11061 or HGNC:14679 | -
CoA transporter | coenzyme A(4-) [cytoplasm] <-> coenzyme A(4-) [mitochondrion] | several | - | HGNC:10986 | -
fatty acid transport via diffusion | palmitoleate [extracellular space] <-> palmitoleate [cytoplasm] | several | - | HGNC:10996 | -
L-lysine transport via diffusion (extracellular to cytosol) | L-lysinium(1+) [extracellular space] -> L-lysinium(1+) [cytoplasm] | several | - | HGNC:11057 or HGNC:11060 or HGNC:11061 or HGNC:14679 | -
phosphate transport in/out via three Na+ symporter | 3 sodium(1+) [extracellular space] + phosphate [extracellular space] <-> 3 sodium(1+) [cytoplasm] + phosphate [cytoplasm] | several | - | HGNC:10932 or HGNC:10931 or HGNC:10930 or HGNC:10929 or HGNC:11019 or HGNC:11020 | -
acetate transport by SMCT1 | acetate [extracellular space] + sodium(1+) [extracellular space] <-> acetate [cytoplasm] + sodium(1+) [cytoplasm] | several | - | HGNC:19119 | -
proline transport by B0AT2 | sodium(1+) [extracellular space] + L-proline [extracellular space] <-> sodium(1+) [cytoplasm] + L-proline [cytoplasm] | several | - | - | -
Free diffusion | ammonium [cytoplasm] <-> ammonium [mitochondrion] | several | - | - | -
Postulated transport reaction | propionyl-CoA(4-) [cytoplasm] <-> propionyl-CoA(4-) [mitochondrion] | several | - | - | -
Facilitated diffusion | phosphate [cytoplasm] -> phosphate [extracellular space] | several | - | - | -
Mitochondrial Carrier (MC) TCDB:2.A.29.19.1 | H+ [cytoplasm] + L-histidine [cytoplasm] -> H+ [mitochondrion] + L-histidine [mitochondrion] | several | - | HGNC:22921 | -
Major Facilitator(MFS) TCDB:2.A.1.44.1 | L-glutamine [extracellular space] <-> L-glutamine [cytoplasm] | several | - | HGNC:9225 | -
transport of acetylcarnitine from peroxisomes to cytosol | O-acetyl-L-carnitine [peroxisome] <-> O-acetyl-L-carnitine [cytoplasm] | several | - | HGNC:1421 | -
Mitochondrial Carrier (MC) TCDB:2.A.29.8.3 | O-acetyl-L-carnitine [cytoplasm] + (R)-carnitine [mitochondrion] -> O-acetyl-L-carnitine [mitochondrion] + (R)-carnitine [cytoplasm] | several | - | HGNC:1421 | -
Facilitated diffusion | (R)-carnitine [cytoplasm] + O-palmitoleoylcarnitine [mitochondrion] <-> (R)-carnitine [mitochondrion] + O-palmitoleoylcarnitine [cytoplasm] | several | - | - | -
Mitochondrial Carrier (MC) TCDB:2.A.29.8.3 | (R)-carnitine [mitochondrion] + (R)-oleoylcarnitine [cytoplasm] -> (R)-carnitine [cytoplasm] + (R)-oleoylcarnitine [mitochondrion] | several | - | HGNC:1421 | -
transport of hexadecanedioc acid by diffusion | hexadecanedioic acid [cytoplasm] <-> hexadecanedioic acid [endoplasmic reticulum] | several | - | - | -
transport of succinate by diffusion | succinate(2-) [peroxisome] <-> succinate(2-) [cytoplasm] | several | - | - | -
diffusion of sorbitol into the enterocytes | sorbitol [extracellular space] -> sorbitol [cytoplasm] | several | - | - | -
Transport of glucose into the portal blood | D-glucopyranose [cytoplasm] -> D-glucopyranose [extracellular space] | several | - | HGNC:11006 | -
Transport of L-malate | (S)-malate(2-) [extracellular space] <-> (S)-malate(2-) [cytoplasm] | several | - | - | -
Fumarate transport | fumarate(2-) [extracellular space] <-> fumarate(2-) [cytoplasm] | several | - | - | -
Xanthosine 5-phosphate transport | 5'-xanthylate(2-) [extracellular space] <-> 5'-xanthylate(2-) [cytoplasm] | several | - | - | -
dCMP transport | dCMP(2-) [extracellular space] <-> dCMP(2-) [cytoplasm] | several | - | - | -
glycerol 3-phosphate transport | sn-glycerol 3-phosphate(2-) [extracellular space] <-> sn-glycerol 3-phosphate(2-) [cytoplasm] | several | - | - | -
DNA component of biomass | 0.941643 dATP(4-) [nucleus] + 0.674429 dCTP [nucleus] + 0.707 dGTP [nucleus] + 0.935071 dTTP(4-) [nucleus] -> DNA component of biomass [cytoplasm] | several | - | - | -
arachidate transport | arachidate [extracellular space] + ATP(4-) [cytoplasm] + coenzyme A(4-) [cytoplasm] -> AMP(2-) [cytoplasm] + icosanoyl-CoA [cytoplasm] + diphosphate(3-) [cytoplasm] | several | - | HGNC:10995 or HGNC:10996 or HGNC:10997 or HGNC:10998 | -
inosine transport in via proton symport, reversible | H+ [extracellular space] + inosine [extracellular space] <-> H+ [cytoplasm] + inosine [cytoplasm] | several | - | HGNC:16484 | -
stearate transport | ATP(4-) [cytoplasm] + coenzyme A(4-) [cytoplasm] + stearate [extracellular space] -> AMP(2-) [cytoplasm] + diphosphate(3-) [cytoplasm] + stearoyl-CoA(4-) [cytoplasm] | several | - | HGNC:10995 or HGNC:10996 or HGNC:10997 or HGNC:10998 or HGNC:11000 | -
palmitate transport by FATP | ATP(4-) [cytoplasm] + coenzyme A(4-) [cytoplasm] + palmitate [extracellular space] -> AMP(2-) [cytoplasm] + palmitoyl-CoA(4-) [cytoplasm] + diphosphate(3-) [cytoplasm] | several | - | - | -
transport of palmitoylcoa into peroxisomes | ATP(4-) [cytoplasm] + H2O [cytoplasm] + palmitoyl-CoA(4-) [cytoplasm] -> ADP(3-) [cytoplasm] + H+ [cytoplasm] + phosphate [cytoplasm] + palmitoyl-CoA(4-) [peroxisome] | several | - | HGNC:61 | -
myristate transport | ATP(4-) [cytoplasm] + coenzyme A(4-) [cytoplasm] + myristate [extracellular space] -> AMP(2-) [cytoplasm] + diphosphate(3-) [cytoplasm] + myristoyl-CoA(4-) [cytoplasm] | several | - | HGNC:10996 or HGNC:10997 or HGNC:10998 | -
C160 transport into the mitochondria | O-hexanoylcarnitine [cytoplasm] -> O-hexanoylcarnitine [mitochondrion] | several | - | HGNC:1421 | -
C160 transport into the mitochondria | O-decanoylcarnitine [cytoplasm] -> O-decanoylcarnitine [mitochondrion] | several | - | HGNC:1421 | -
transport into the mitochondria (carnitine) | O-lauroyl-L-carnitine [cytoplasm] -> O-lauroyl-L-carnitine [mitochondrion] | several | - | HGNC:1421 | -

Genes: HGNC:11057, HGNC:11060, HGNC:11061, HGNC:14679, HGNC:10986, HGNC:10996, HGNC:10932, HGNC:10931, HGNC:10930, HGNC:10929, HGNC:11019, HGNC:11020, HGNC:22921, HGNC:1421, HGNC:9225, HGNC:61, HGNC:11006, HGNC:19119, HGNC:10995, HGNC:10997, HGNC:10998, HGNC:16484, HGNC:11000

Subsystem: Transport